A KEGG organism pathway
Organism: Synechocystis sp. IPPAS B-1465 (Prokaryotes > Bacteria > Cyanobacteriota > Synechocystis)
The steps and any description are KEGG's general ones. This genome's genes are matched to them by orthology.

## Reaction sequence 1
Step 1: D-Fructose 6-phosphate => D-Glucosamine 6-phosphate. L-Glutamine + D-Fructose 6-phosphate <=> L-Glutamate + D-Glucosamine 6-phosphate (R00768, EC 2.6.1.16). Catalysed by glutamine---fructose-6-phosphate transaminase (isomerizing): glmS (C7I86_00775).
Step 2: D-Glucosamine 6-phosphate <=> alpha-D-Glucosamine 1-phosphate. alpha-D-Glucosamine 1-phosphate <=> D-Glucosamine 6-phosphate (R02060, EC 5.4.2.10). Catalysed by phosphoglucosamine mutase: C7I86_05800.
Step 3: alpha-D-Glucosamine 1-phosphate => N-Acetyl-alpha-D-glucosamine 1-phosphate. Acetyl-CoA + alpha-D-Glucosamine 1-phosphate <=> CoA + N-Acetyl-alpha-D-glucosamine 1-phosphate (R05332, EC 2.3.1.157). Catalysed by bifunctional UDP-N-acetylglucosamine pyrophosphorylase / glucosamine-1-phosphate N-acetyltransferase: glmU (C7I86_15110).
Step 4: N-Acetyl-alpha-D-glucosamine 1-phosphate => UDP-N-acetyl-alpha-D-glucosamine. UTP + N-Acetyl-alpha-D-glucosamine 1-phosphate <=> Diphosphate + UDP-N-acetyl-alpha-D-glucosamine (R00416, EC 2.7.7.23). Catalysed by bifunctional UDP-N-acetylglucosamine pyrophosphorylase / glucosamine-1-phosphate N-acetyltransferase: glmU.
Step 5: UDP-N-acetyl-alpha-D-glucosamine => UDP-N-acetyl-3-(1-carboxyvinyl)-D-glucosamine. Phosphoenolpyruvate + UDP-N-acetyl-alpha-D-glucosamine <=> UDP-N-acetyl-3-(1-carboxyvinyl)-D-glucosamine + Orthophosphate (R00660, EC 2.5.1.7). Catalysed by UDP-N-acetylglucosamine 1-carboxyvinyltransferase: murA (C7I86_11670).
Step 6: UDP-N-acetyl-3-(1-carboxyvinyl)-D-glucosamine => UDP-N-acetylmuramate. UDP-N-acetylmuramate + NAD+ <=> UDP-N-acetyl-3-(1-carboxyvinyl)-D-glucosamine + NADH + H+ (R03191, EC 1.3.1.98). Catalysed by UDP-N-acetylmuramate dehydrogenase: C7I86_15315. Alternatively: UDP-N-acetylmuramate + NADP+ <=> UDP-N-acetyl-3-(1-carboxyvinyl)-D-glucosamine + NADPH + H+ (R03192, EC 1.3.1.98). Catalysed by UDP-N-acetylmuramate dehydrogenase: C7I86_15315.

## Reaction sequence 2
Step 1: alpha-D-Glucose => alpha-D-Glucose 6-phosphate. ATP + alpha-D-Glucose <=> ADP + alpha-D-Glucose 6-phosphate (R01786, EC 2.7.1.2). Catalysed by glucokinase: glk (C7I86_13855); glucokinase: C7I86_10790.
Step 2: alpha-D-Glucose 6-phosphate <=> D-Glucose 1-phosphate. D-Glucose 1-phosphate <=> alpha-D-Glucose 6-phosphate (R00959, EC 5.4.2.2). Catalysed by phosphoglucomutase: C7I86_16015.
Step 3: D-Glucose 1-phosphate <=> UDP-glucose. UTP + D-Glucose 1-phosphate <=> Diphosphate + UDP-glucose (R00289, EC 2.7.7.9). Catalysed by UTP---glucose-1-phosphate uridylyltransferase: C7I86_09400.

## Reaction sequence 3
Step 1: D-Fructose 6-phosphate <=> D-Mannose 6-phosphate. D-Mannose 6-phosphate <=> D-Fructose 6-phosphate (R00772, EC 5.3.1.8). Catalysed by mannose-6-phosphate isomerase: C7I86_04285, C7I86_12340.
Step 2: D-Mannose 6-phosphate <=> D-Mannose 1-phosphate (R01818, EC 5.4.2.8). Catalysed by mannose-1-phosphate guanylyltransferase / phosphomannomutase: C7I86_15670.
Step 3: D-Mannose 1-phosphate <=> GDP-mannose. GTP + D-Mannose 1-phosphate <=> Diphosphate + GDP-mannose (R00885, EC 2.7.7.13). Catalysed by mannose-1-phosphate guanylyltransferase: C7I86_08765; mannose-1-phosphate guanylyltransferase / phosphomannomutase: C7I86_15670.
Step 4: GDP-mannose => GDP-4-dehydro-6-deoxy-D-mannose. GDP-mannose <=> GDP-4-dehydro-6-deoxy-D-mannose + H2O (R00888, EC 4.2.1.47). Catalysed by GDPmannose 4,6-dehydratase: gmd (C7I86_00035), C7I86_01820.
Step 5: GDP-4-dehydro-6-deoxy-D-mannose => GDP-4-amino-4,6-dideoxy-alpha-D-mannose. GDP-4-amino-4,6-dideoxy-alpha-D-mannose + 2-Oxoglutarate <=> GDP-4-dehydro-6-deoxy-D-mannose + L-Glutamate (R10460, EC 2.6.1.102). Catalysed by perosamine synthetase: C7I86_07645.

## Reaction sequence 4 (genes listed for only part of it)
Step 1: UDP-glucose => UDP-glucuronate. UDP-glucose + H2O + 2 NAD+ <=> UDP-glucuronate + 2 NADH + 2 H+ (R00286, EC 1.1.1.22). Catalysed by UDPglucose 6-dehydrogenase: C7I86_01420.
Step 2: UDP-glucuronate => UDP-D-xylose. UDP-glucuronate <=> UDP-D-xylose + CO2 (R01384, EC 4.1.1.35). Catalysed by UDP-glucuronate decarboxylase: C7I86_07975.
Step 3: UDP-D-xylose <=> UDP-L-arabinose. Reaction R01473. No gene is listed for this step.

## Further reactions
1,6-Anhydro-N-acetyl-beta-muramate => N-Acetylmuramic acid 6-phosphate. ATP + 1,6-Anhydro-N-acetyl-beta-muramate + H2O <=> ADP + N-Acetylmuramic acid 6-phosphate (R12755, EC 2.7.1.170). Catalysed by anhydro-N-acetylmuramic acid kinase: C7I86_16370.
UDP-glucose <=> UDP-alpha-D-galactose (R00291, EC 5.1.3.2). Catalysed by UDP-glucose 4-epimerase: galE (C7I86_01795), galE (C7I86_07125).
UDP-N-acetyl-alpha-D-glucosamine <=> UDP-N-acetyl-D-mannosamine (R00420, EC 5.1.3.14). Catalysed by UDP-N-acetylglucosamine 2-epimerase (non-hydrolysing): C7I86_13930.
N-Acetyl-D-glucosamine <=> N-Acetyl-D-mannosamine (R01207, EC 5.1.3.8). Catalysed by N-acylglucosamine 2-epimerase: C7I86_08485.
N-Acetylmuramic acid 6-phosphate <=> N-Acetyl-D-glucosamine 6-phosphate. (R)-Lactate + N-Acetyl-D-glucosamine 6-phosphate <=> N-Acetylmuramic acid 6-phosphate + H2O (R08555, EC 4.2.1.126). Catalysed by N-acetylmuramic acid 6-phosphate etherase: murQ (C7I86_05455).
alpha-D-Glucose 6-phosphate <=> beta-D-Fructose 6-phosphate (R02740, EC 5.3.1.9). Catalysed by glucose-6-phosphate isomerase: pgi (C7I86_08265).
alpha-D-Glucose 6-phosphate <=> D-Fructose 6-phosphate (R13199, EC 5.3.1.9). Catalysed by glucose-6-phosphate isomerase: pgi.
D-Glucose 1-phosphate <=> ADP-glucose. ATP + D-Glucose 1-phosphate <=> Diphosphate + ADP-glucose (R00948, EC 2.7.7.27). Catalysed by glucose-1-phosphate adenylyltransferase: C7I86_16355.
D-Glucose 1-phosphate <=> CDP-glucose. CTP + D-Glucose 1-phosphate <=> Diphosphate + CDP-glucose (R00956, EC 2.7.7.33). Catalysed by glucose-1-phosphate cytidylyltransferase: rfbF (C7I86_01690).
D-Glucose 1-phosphate => dTDP-glucose. dTTP + D-Glucose 1-phosphate <=> Diphosphate + dTDP-glucose (R02328, EC 2.7.7.24). Catalysed by glucose-1-phosphate thymidylyltransferase: C7I86_11780.
UDP-glucose => UDP-6-sulfoquinovose. UDP-glucose + Sulfite <=> UDP-6-sulfoquinovose + H2O (R05775, EC 3.13.1.1). Catalysed by UDP-sulfoquinovose synthase: C7I86_02995.
D-Fructose => D-Fructose 6-phosphate. ATP + D-Fructose <=> ADP + D-Fructose 6-phosphate (R00760, EC 2.7.1.4). Catalysed by fructokinase: C7I86_05105.

This pathway is Amino sugar and nucleotide sugar metabolism - Synechocystis sp. IPPAS B-1465.
KEGG pathway syo00520
Class: Metabolism > Glycan biosynthesis and metabolism

## Modules complete in this genome
UDP-Glc biosynthesis, Glc => UDP-Glc (M00549)
UDP-GlcNAc biosynthesis, prokaryotes, Fru-6P => UDP-GlcNAc (M00909)
UDP-MurNAc biosynthesis, Fru-6P => UDP-MurNAc (M00995)
GDP-D-Rha4N biosynthesis, Fru-6P => GDP-D-Rha4N (M01006)
GDP-Man biosynthesis, Fru-6P => GDP-Man (M01000)
